AGORA 1.03 Pseudomonas putida F1: Purine synthesis
Organism: Pseudomonas putida F1
12 reactions and 12 genes.

1. adenylsuccinate lyase, EC 4.3.2.2
   N6-(1,2-Dicarboxyethyl)-AMP <=> AMP + Fumarate  (cytosol)
   Genes: 351746.4.peg.1793

2. adenylosuccinate lyase, EC 4.3.2.2
   (S)-2-[5-Amino-1-(5-phospho-D-ribosyl)imidazole-4-carboxamido]succinate <=> 5-Amino-1-(5-Phospho-D-ribosyl)imidazole-4-carboxamide + Fumarate  (cytosol)
   Genes: 351746.4.peg.1793

3. Phosphoribosylaminoimidazolecarboxamide Formyltransferase, EC 2.1.2.3
   10-Formyltetrahydrofolate + 5-Amino-1-(5-Phospho-D-ribosyl)imidazole-4-carboxamide <=> 5-Formamido-1-(5-phospho-D-ribosyl)imidazole-4-carboxamide + 5,6,7,8-Tetrahydrofolate  (cytosol)
   Genes: 351746.4.peg.4640

4. IMP Cyclohydrolase, EC 2.1.2.3, 3.5.4.10
   H2O + IMP <=> 5-Formamido-1-(5-phospho-D-ribosyl)imidazole-4-carboxamide  (cytosol)
   Genes: 351746.4.peg.4640

5. Glutamine Phosphoribosyldiphosphate Amidotransferase, EC 2.4.2.14
   L-glutamine + H2O + 5-Phospho-alpha-D-ribose 1-diphosphate => L-glutamate(1-) + Diphosphate + 5-Phospho-beta-D-ribosylamine  (cytosol)
   Genes: 351746.4.peg.3708

6. phosphoribosylglycinamide synthetase
   ATP + Glycine + 5-Phospho-beta-D-ribosylamine => ADP + N1-(5-Phospho-D-ribosyl)glycinamide + H+ + phosphate  (cytosol)
   Genes: 351746.4.peg.4641

7. phosphoribosylglycinamide formyltransferase, irreversible
   10-Formyltetrahydrofolate + N1-(5-Phospho-D-ribosyl)glycinamide => N2-Formyl-N1-(5-phospho-D-ribosyl)glycinamide + H+ + 5,6,7,8-Tetrahydrofolate  (cytosol)
   Genes: 351746.4.peg.4001 or 351746.4.peg.4211

8. Phosphoribosylformylglycinamidine Synthase, EC 6.3.5.3
   ATP + N2-Formyl-N1-(5-phospho-D-ribosyl)glycinamide + L-glutamine + H2O => ADP + 2-(Formamido)-N1-(5-phospho-D-ribosyl)acetamidine + L-glutamate(1-) + H+ + phosphate  (cytosol)
   Genes: 351746.4.peg.1062

9. phosphoribosylaminoimidazole synthase, EC 6.3.3.1
   ATP + 2-(Formamido)-N1-(5-phospho-D-ribosyl)acetamidine => ADP + 5-amino-1-(5-phospho-D-ribosyl)imidazole + 2 H+ + phosphate  (cytosol)
   Genes: 351746.4.peg.4000

10. Phosphoribosylaminoimidazole carboxylase
   5-amino-1-(5-phospho-D-ribosyl)imidazole + ATP + Bicarbonate => 5-amino-1-(5-phospho-D-ribosyl)imidazole-4-carboxylate + ADP + H+ + phosphate  (cytosol)
   Genes: 351746.4.peg.5184 or 351746.4.peg.5185

11. phosphoribosylaminoimidazolesuccinocarboxamide synthase, EC 6.3.2.6
   5-amino-1-(5-phospho-D-ribosyl)imidazole-4-carboxylate + L-aspartate(1-) + ATP => (S)-2-[5-Amino-1-(5-phospho-D-ribosyl)imidazole-4-carboxamido]succinate + ADP + H+ + phosphate  (cytosol)
   Genes: 351746.4.peg.1254

12. GAR transformylase-T, EC 2.1.2, 2.1.2.-
   ATP + Formate + N1-(5-Phospho-D-ribosyl)glycinamide => ADP + N2-Formyl-N1-(5-phospho-D-ribosyl)glycinamide + H+ + phosphate  (cytosol)
   Genes: g.1033.peg.3224